Folate biosynthesis in Francisella tularensis subsp. tularensis SCHU S4
Subsystem of Francisella tularensis subsp. tularensis Schu 4 (ModelSEED/ProjectNotebooks), a genome-scale metabolic model of Francisella tularensis subsp. tularensis SCHU S4. It holds 15 reactions and 9 genes.
The model file names no subsystems; reactions are grouped by the subsystem or pathway that their identifiers have in BiGG, VMH, KEGG or MetaCyc, so a group may be only a fragment of its pathway.

- H2O + GTP -> Formamidopyrimidine nucleoside triphosphate in the cytosol. GTP 7,8-8,9-dihydrolase (EC 3.5.4.16), encoded by peg_334.
- H2O + Formamidopyrimidine nucleoside triphosphate <-> H+ + 2,5-Diaminopyrimidine nucleoside triphosphate + Formate in the cytosol. Formamidopyrimidine nucleoside triphosphate 7,8-8,9-dihydrolase (EC 3.5.4.16), encoded by peg_334.
- 2,5-Diaminopyrimidine nucleoside triphosphate <-> 2,5-Diamino-6-(5'-triphosphoryl-3',4'-trihydroxy-2'-oxopentyl)- amino-4-oxopyrimidine in the cytosol. GTP 7,8-8,9-dihydrolase (EC 3.5.4.16), encoded by peg_334.
- 2,5-Diamino-6-(5'-triphosphoryl-3',4'-trihydroxy-2'-oxopentyl)- amino-4-oxopyrimidine -> H2O + 7,8-Dihydroneopterin 3'-triphosphate in the cytosol. 2-Amino-4-hydroxy-6-(erythro-1,2,3-trihydroxypropyl) (EC 3.5.4.16), encoded by peg_334.
- 3 H2O + 7,8-Dihydroneopterin 3'-triphosphate -> 3 Phosphate + 3 H+ + Dihydroneopterin in the cytosol. 2-Amino-4-hydroxy-6-(erythro-1,2,3-trihydroxypropyl) (EC 3.1.3.1), encoded by GAP.
- Dihydroneopterin <-> 6-hydroxymethyl dihydropterin + Glycolaldehyde in the cytosol. 2-Amino-4-hydroxy-6-(D-erythro-1,2,3-trihydroxypropyl)-7,8- (EC 4.1.2.25), encoded by peg_329.
- 6-hydroxymethyl dihydropterin + ATP <-> 2-Amino-4-hydroxy-6-hydroxymethyl-7-8-dihydropteridinediphosphate + AMP in the cytosol. ATP:2-amino-4-hydroxy-6-hydroxymethyl-7,8-dihydropteridine (EC 2.7.6.3), encoded by peg_328.
- 2-Amino-4-hydroxy-6-hydroxymethyl-7-8-dihydropteridinediphosphate + ABEE -> PPi + Dihydropteroate in the cytosol. 2-Amino-4-hydroxy-6-hydroxymethyl-7,8-dihydropteridine- (EC 2.5.1.15), encoded by peg_328.
- ATP + L-Glutamate + Dihydropteroate -> Phosphate + H+ + Dihydrofolate + ADP in the cytosol. 7,8-dihydropteroate:L-glutamate ligase (ADP-forming) (EC 6.3.2.12, 6.3.2.17), encoded by peg_920.
- 6-hydroxymethyl dihydropterin + ABEE <-> H2O + Dihydropteroate in the cytosol. 2-Amino-4-hydroxy-6-hydroxymethyl-7,8-dihydropteridine:4- (EC 2.5.1.15), encoded by peg_328.
- L-Glutamine + Chorismate <-> L-Glutamate + ADC in the cytosol. chorismate:L-glutamine aminotransferase (EC 2.6.1.85), encoded by peg_331 or peg_1806 or peg_332.
- ATP + Tetrahydrofolate + L-Glutamate -> Phosphate + H+ + THF-L-glutamate + ADP in the cytosol. Tetrahydrofolate:L-glutamate gamma-ligase (ADP-forming) (EC 6.3.2.17), encoded by peg_920.
- ADC -> H+ + Pyruvate + ABEE in the cytosol. 4-amino-4-deoxychorismate pyruvate-lyase (EC 4.1.3.38), encoded by peg_331.
- H+ + NADH + Dihydrobiopterin <-> Tetrahydrobiopterin + NAD in the cytosol. NADH:6,7-dihydropteridine oxidoreductase (EC 1.5.1.34, 1.6.99.7), encoded by peg_739.
- H+ + NADPH + Dihydrobiopterin <-> Tetrahydrobiopterin + NADP in the cytosol. NADPH:6,7-dihydropteridine oxidoreductase (EC 1.5.1.34), encoded by peg_739.